One subsystem of ViNE_precursor (diCenzo-GC/ViNE_Reconstruction), a genome-scale metabolic model of an organism or community that the file does not name: 5 reactions and 10 genes.

1. D-lactate dehydrogenase
   NoduleI_PROTON + NoduleI_PYRUVATE + NoduleI_NADH => NoduleI_NAD + NoduleI_D-LACTATE  (M)
   Genes: NoduleI_MtrunA17Chr7g0268101 or NoduleI_MtrunA17Chr7g0268111

2. D-lactate dehydrogenase
   NoduleIId_PROTON + NoduleIId_PYRUVATE + NoduleIId_NADH => NoduleIId_NAD + NoduleIId_D-LACTATE  (M)
   Genes: NoduleIId_MtrunA17Chr7g0268101 or NoduleIId_MtrunA17Chr7g0268111

3. D-lactate dehydrogenase
   NoduleIIp_PROTON + NoduleIIp_PYRUVATE + NoduleIIp_NADH => NoduleIIp_NAD + NoduleIIp_D-LACTATE  (M)
   Genes: NoduleIIp_MtrunA17Chr7g0268101 or NoduleIIp_MtrunA17Chr7g0268111

4. D-lactate dehydrogenase
   NoduleIZ_PROTON + NoduleIZ_PYRUVATE + NoduleIZ_NADH => NoduleIZ_NAD + NoduleIZ_D-LACTATE  (M)
   Genes: NoduleIZ_MtrunA17Chr7g0268101 or NoduleIZ_MtrunA17Chr7g0268111

5. D-lactate dehydrogenase
   NoduleIII_PROTON + NoduleIII_PYRUVATE + NoduleIII_NADH => NoduleIII_NAD + NoduleIII_D-LACTATE  (M)
   Genes: NoduleIII_MtrunA17Chr7g0268101 or NoduleIII_MtrunA17Chr7g0268111

Subsystem: alanine degradation II (to D-lactate)